Pathway: Pyruvate metabolism - Klebsiella pneumoniae 30660/NJST258_1
KEGG pathway kpa00620
Organism: Klebsiella pneumoniae 30660/NJST258_1 (Prokaryotes > Bacteria > Enterobacteria > Klebsiella)
The steps and any description are KEGG's general ones. This genome's genes are matched to them by orthology.
Class: Metabolism > Carbohydrate metabolism

## Pyruvate oxidation, pyruvate => acetyl-CoA (module M00307, complete in this genome)
1. Pyruvate + Thiamin diphosphate => 2-(alpha-Hydroxyethyl)thiamine diphosphate. Pyruvate + Thiamin diphosphate <=> 2-(alpha-Hydroxyethyl)thiamine diphosphate + CO2 (R00014, EC 1.2.4.1). Catalysed by pyruvate dehydrogenase E1 component: KPNJ1_04613.
2. 2-(alpha-Hydroxyethyl)thiamine diphosphate + Enzyme N6-(lipoyl)lysine <=> [Dihydrolipoyllysine-residue acetyltransferase] S-acetyldihydrolipoyllysine + Thiamin diphosphate (R03270, EC 1.2.4.1). Catalysed by pyruvate dehydrogenase E1 component: KPNJ1_04613.
3. [Dihydrolipoyllysine-residue acetyltransferase] S-acetyldihydrolipoyllysine <=> Acetyl-CoA + Enzyme N6-(dihydrolipoyl)lysine. Acetyl-CoA + Enzyme N6-(dihydrolipoyl)lysine <=> CoA + [Dihydrolipoyllysine-residue acetyltransferase] S-acetyldihydrolipoyllysine (R02569, EC 2.3.1.12). Catalysed by pyruvate dehydrogenase E2 component (dihydrolipoyllysine-residue acetyltransferase): KPNJ1_04612, KPNJ1_04451.
  Alternative to steps 1-3: Pyruvate => Acetyl-CoA. Pyruvate + CoA + NAD+ <=> Acetyl-CoA + CO2 + NADH + H+ (R00209, EC 1.2.1.104). Catalysed by pyruvate dehydrogenase E1 component: KPNJ1_04613; dihydrolipoyl dehydrogenase: KPNJ1_04611, KPNJ1_04452; pyruvate dehydrogenase E2 component (dihydrolipoyllysine-residue acetyltransferase): KPNJ1_04612, KPNJ1_04451. Alternatively: 2 Reduced ferredoxin + Acetyl-CoA + CO2 + 2 H+ <=> 2 Oxidized ferredoxin + Pyruvate + CoA (R01196, EC 1.2.7.1). Catalysed by pyruvate-ferredoxin/flavodoxin oxidoreductase: KPNJ1_03045. Alternatively: Pyruvate + CoA + Oxidized flavodoxin <=> Acetyl-CoA + CO2 + Reduced flavodoxin (R10866, EC 1.2.8.1). Catalysed by pyruvate-ferredoxin/flavodoxin oxidoreductase: KPNJ1_03045.
4. Enzyme N6-(dihydrolipoyl)lysine <=> Enzyme N6-(lipoyl)lysine. Enzyme N6-(dihydrolipoyl)lysine + NAD+ <=> Enzyme N6-(lipoyl)lysine + NADH + H+ (R07618, EC 1.8.1.4). Catalysed by dihydrolipoyl dehydrogenase: KPNJ1_04611, KPNJ1_04452.

## Phosphate acetyltransferase-acetate kinase pathway, acetyl-CoA => acetate (module M00579, complete in this genome)
1. Acetyl-CoA <=> Acetyl phosphate. Acetyl-CoA + Orthophosphate <=> CoA + Acetyl phosphate (R00230, EC 2.3.1.8). Catalysed by phosphotransacetylase: KPNJ1_01543; phosphate acetyltransferase: KPNJ1_01653.
2. Acetyl phosphate <=> Acetate. ATP + Acetate <=> ADP + Acetyl phosphate (R00315, EC 2.7.2.1). Catalysed by acetate kinase: KPNJ1_01654.

## CAM (Crassulacean acid metabolism), dark (module M00168, complete in this genome)
1. Phosphoenolpyruvate + CO2 => Oxaloacetate. Orthophosphate + Oxaloacetate <=> H2O + Phosphoenolpyruvate + CO2 (R00345, EC 4.1.1.31). Catalysed by phosphoenolpyruvate carboxylase: KPNJ1_05351.
2. Oxaloacetate <=> (S)-Malate. (S)-Malate + NAD+ <=> Oxaloacetate + NADH + H+ (R00342, EC 1.1.1.37). Catalysed by malate dehydrogenase: KPNJ1_00515.

## Further reactions
  (S)-Malate <=> Pyruvate + CO2. (S)-Malate + NADP+ <=> Pyruvate + CO2 + NADPH + H+ (R00216, EC 1.1.1.40). Catalysed by malate dehydrogenase (oxaloacetate-decarboxylating)(NADP+): KPNJ1_01538.
  Pyruvate <=> Phosphoenolpyruvate. ATP + Pyruvate + H2O <=> AMP + Phosphoenolpyruvate + Orthophosphate (R00199, EC 2.7.9.2). Catalysed by pyruvate, water dikinase: KPNJ1_02294.
  Phosphoenolpyruvate => Pyruvate. ATP + Pyruvate <=> ADP + Phosphoenolpyruvate (R00200, EC 2.7.1.40). Catalysed by pyruvate kinase: KPNJ1_02327, KPNJ1_02051.
  Acetyl phosphate => Acetate. Acetyl phosphate + H2O <=> Acetate + Orthophosphate (R00317, EC 3.6.1.7). Catalysed by acylphosphatase: KPNJ1_03526.
  Acetyl-CoA + Formate <=> Pyruvate. Acetyl-CoA + Formate <=> CoA + Pyruvate (R00212, EC 2.3.1.54). Catalysed by formate C-acetyltransferase: KPNJ1_02141, KPNJ1_03592.
  Acetyl-CoA => Acetoacetyl-CoA. 2 Acetyl-CoA <=> CoA + Acetoacetyl-CoA (R00238, EC 2.3.1.9). Catalysed by acetyl-CoA C-acetyltransferase: KPNJ1_00974, KPNJ1_02415, KPNJ1_02792.
  Acetyl-CoA => (S)-Malate. (S)-Malate + CoA <=> Acetyl-CoA + H2O + Glyoxylate (R00472, EC 2.3.3.9). Catalysed by malate synthase: KPNJ1_05198.
  (S)-Malate <=> Pyruvate. (S)-Malate + NAD+ <=> Pyruvate + CO2 + NADH + H+ (R00214, EC 1.1.1.38). Catalysed by malate dehydrogenase (oxaloacetate-decarboxylating): KPNJ1_02631.
  Pyruvate => Acetate. Pyruvate + Ubiquinone + H2O <=> Acetate + Ubiquinol + CO2 (R03145, EC 1.2.5.1). Catalysed by pyruvate dehydrogenase (quinone): KPNJ1_03620.
  Acetyl-CoA => Malonyl-CoA. ATP + Acetyl-CoA + HCO3- <=> ADP + Orthophosphate + Malonyl-CoA (R00742, EC 6.4.1.2). Catalysed by acetyl-CoA carboxylase, biotin carboxylase subunit: KPNJ1_00493; acetyl-CoA carboxylase carboxyl transferase subunit alpha: KPNJ1_04522; acetyl-CoA carboxylase carboxyl transferase subunit beta: KPNJ1_01633; acetyl-CoA carboxylase biotin carboxyl carrier protein: KPNJ1_00494.
  Acetyl-CoA <=> Acetate. Acetyl-CoA + Propanoate <=> Acetate + Propanoyl-CoA (R00928, EC 2.8.3.1). Catalysed by propionate CoA-transferase: KPNJ1_02790.
  Acetyl-CoA => alpha-Isopropylmalate. alpha-Isopropylmalate + CoA <=> Acetyl-CoA + 3-Methyl-2-oxobutanoic acid + H2O (R01213, EC 2.3.3.13). Catalysed by 2-isopropylmalate synthase: KPNJ1_01226, KPNJ1_04657.
  Pyruvate <=> (R)-Lactate. (R)-Lactate + Quinone <=> Pyruvate + Hydroquinone (R11591, EC 1.1.5.12). Catalysed by D-lactate dehydrogenase (quinone): KPNJ1_01789.
  (R)-Lactate <=> Pyruvate. (R)-Lactate + NAD+ <=> Pyruvate + NADH + H+ (R00704, EC 1.1.1.28). Catalysed by D-lactate dehydrogenase (quinone): KPNJ1_01789; D-lactate dehydrogenase: KPNJ1_03042.
  Oxaloacetate <=> Phosphoenolpyruvate. ATP + Oxaloacetate <=> ADP + Phosphoenolpyruvate + CO2 (R00341, EC 4.1.1.49). Catalysed by phosphoenolpyruvate carboxykinase (ATP): KPNJ1_02148, KPNJ1_00361.
  Phosphoenolpyruvate => Pyruvate. Nucleoside triphosphate + Pyruvate <=> NDP + Phosphoenolpyruvate (R02320, EC 2.7.1.40). Catalysed by pyruvate kinase: KPNJ1_02327, KPNJ1_02051.
  Oxaloacetate => Pyruvate. Oxaloacetate + 2 Sodium cation <=> Pyruvate + CO2 + 2 Sodium cation (R12212, EC 7.2.4.2). Catalysed by oxaloacetate decarboxylase (Na+ extruding) subunit alpha: KPNJ1_04713; oxaloacetate decarboxylase (Na+ extruding) subunit gamma: KPNJ1_04712; carboxybiotin decarboxylase: KPNJ1_04714.
  (S)-Malate <=> Fumarate. (S)-Malate <=> Fumarate + H2O (R01082, EC 4.2.1.2). Catalysed by fumarate hydratase D: KPNJ1_02330; fumarate hydratase, class I: KPNJ1_02973, KPNJ1_02935; fumarate hydratase, class II: KPNJ1_02972.
  Fumarate => Succinate. Quinone + Succinate <=> Hydroquinone + Fumarate (R02164, EC 1.3.5.1). Catalysed by succinate dehydrogenase flavoprotein subunit: KPNJ1_05076; succinate dehydrogenase iron-sulfur subunit: KPNJ1_05077; succinate dehydrogenase subunit C: KPNJ1_05078; succinate dehydrogenase subunit D: KPNJ1_05079.
  (S)-Malate <=> Oxaloacetate. (S)-Malate + FAD <=> Oxaloacetate + FADH2 (R01257, EC 1.1.5.4). Catalysed by malate dehydrogenase (quinone): KPNJ1_01724, KPNJ1_02924.
  (S)-Lactate => Pyruvate. (S)-Lactate + 2 Ferricytochrome c <=> Pyruvate + 2 Ferrocytochrome c + 2 H+ (R00196, EC 1.1.2.3). Catalysed by L-lactate dehydrogenase (cytochrome): KPNJ1_00169, KPNJ1_02315.
  (S)-Lactate <=> Pyruvate. (S)-Lactate + NAD+ <=> Pyruvate + NADH + H+ (R00703, EC 1.1.1.27). Catalysed by L-lactate dehydrogenase: KPNJ1_02862.
  Ethanol <=> Acetaldehyde. Ethanol + NADP+ <=> Acetaldehyde + NADPH + H+ (R00746, EC 1.1.1.2). Catalysed by alcohol/geraniol dehydrogenase (NADP+): KPNJ1_04923; alcohol dehydrogenase (NADP+): KPNJ1_00089.
  Acetaldehyde <=> Acetyl-CoA. Acetaldehyde + CoA + NAD+ <=> Acetyl-CoA + NADH + H+ (R00228, EC 1.2.1.10). Catalysed by aldehyde dehydrogenase: KPNJ1_01546; acetaldehyde dehydrogenase / alcohol dehydrogenase: KPNJ1_02248; acetaldehyde dehydrogenase: KPNJ1_02344.
  Acetaldehyde <=> Acetate. Acetaldehyde + NADP+ + H2O <=> Acetate + NADPH + H+ (R00711, EC 1.2.1.-). Catalysed by aldehyde dehydrogenase: KPNJ1_01255.
  Ethanol <=> Acetaldehyde. Ethanol + NAD+ <=> Acetaldehyde + NADH + H+ (R00754, EC 1.1.1.1). Catalysed by alcohol dehydrogenase: KPNJ1_05391; S-(hydroxymethyl)glutathione dehydrogenase / alcohol dehydrogenase: KPNJ1_02518; alcohol dehydrogenase: KPNJ1_01548; acetaldehyde dehydrogenase / alcohol dehydrogenase: KPNJ1_02248; alcohol dehydrogenase, propanol-preferring: KPNJ1_02625.
  (R)-S-Lactoylglutathione => (R)-Lactate. (R)-S-Lactoylglutathione + H2O <=> Glutathione + (R)-Lactate (R01736, EC 3.1.2.6). Catalysed by hydroxyacylglutathione hydrolase: KPNJ1_04492, KPNJ1_03569.
  (R)-Lactaldehyde <=> Methylglyoxal. (R)-Lactaldehyde + NAD+ <=> Methylglyoxal + NADH + H+ (R02527, EC 1.1.1.79). Catalysed by glyoxylate/hydroxypyruvate reductase: KPNJ1_03471, KPNJ1_01269.
  Methylglyoxal => Pyruvate. Methylglyoxal + NAD+ + H2O <=> Pyruvate + NADH + H+ (R00203, EC 1.2.1.22). Catalysed by lactaldehyde dehydrogenase / glycolaldehyde dehydrogenase: KPNJ1_02992.
  (S)-Lactaldehyde => (S)-Lactate. (S)-Lactaldehyde + NAD+ + H2O <=> (S)-Lactate + NADH + H+ (R01446, EC 1.2.1.22). Catalysed by lactaldehyde dehydrogenase / glycolaldehyde dehydrogenase: KPNJ1_02992.
  (R)-S-Lactoylglutathione <=> Methylglyoxal. (R)-S-Lactoylglutathione <=> Glutathione + Methylglyoxal (R02530, EC 4.4.1.5). Catalysed by lactoylglutathione lyase: KPNJ1_02450, KPNJ1_02478, KPNJ1_02788.
  Ethanol => Acetaldehyde. Ethanol + Ubiquinone <=> Acetaldehyde + Ubiquinol (R09479, EC 1.1.5.5). Catalysed by alcohol dehydrogenase (quinone), cytochrome c subunit: KPNJ1_02385.

## Other genes on the map
  KPNJ1_00209: Gluconate 2-dehydrogenase [K00090; EC 1.1.1.79, 1.1.1.81, 1.1.1.215]

## Modules complete in this genome
  Phosphate acetyltransferase-acetate kinase pathway, acetyl-CoA => acetate (M00579)
  CAM (Crassulacean acid metabolism), dark (M00168)
  Pyruvate oxidation, pyruvate => acetyl-CoA (M00307)
